Cardiolipin Biosynthesis CL(18:0/18:3(6Z,9Z,12Z)/20:0/22:1(13Z)) (SMP0081450, PW082466)

Organism: Arabidopsis thaliana
Category: Metabolic

Description:
Cardiolipin (CL) is an important component of the inner mitochondrial membrane, and it is essential for the optimal function of numerous enzymes that are involved in mitochondrial energy metabolism (Wikipedia). Cardiolipin biosynthesis occurs mainly in the mitochondria. All membrane-localized enzymes are coloured dark green in the image. First, dihydroxyacetone phosphate (or glycerone phosphate) from glycolysis is used by the chloroplastic enzyme glycerol-3-phosphate dehydrogenase [NAD(+)] to synthesize sn-glycerol 3-phosphate. Second, the mitochondrial enzyme glycerol-3-phosphate acyltransferase esterifies an acyl-group to the sn-1 position of sn-glycerol 3-phosphate to form 1-acyl-sn-glycerol 3-phosphate (lysophosphatidic acid or LPA). Third, the enzyme 1-acyl-sn-glycerol-3-phosphate acyltransferase converts LPA into phosphatidic acid (PA or 1,2-diacyl-sn-glycerol 3-phosphate) by esterifying an acyl-group to the sn-2 position of the glycerol backbone. PA is then transferred to the inner mitochondrial membrane to continue cardiolipin synthesis. Fourth, magnesium-dependent phosphatidate cytidylyltransferase catalyzes the conversion of PA into CDP-diacylglycerol. Fifth, CDP-diacylglycerol--glycerol-3-phosphate 3-phosphatidyltransferase synthesizes phosphatidylglycerophosphate (PGP). Sixth, phosphatidylglycerophosphatase and protein-tyrosine phosphatase dephosphorylates PGP to form phosphatidylglycerol (PG). Last, cardiolipin synthase catalyzes the synthesis of cardiolipin by transferring a phosphatidyl group from a second CDP-diacylglycerol to PG. It requires a divalent metal cation cofactor.

Reactions:
1. NADH + Dihydroxyacetone phosphate + Hydrogen Ion => NAD + Glycerol 3-phosphate; enzyme: Glycerol-3-phosphate dehydrogenase [NAD(+)], chloroplastic (DHAPRD)
2. Stearoyl-CoA + Glycerol 3-phosphate => Coenzyme A + LPA(18:0/0:0); enzyme: glycerol-3-phosphate acyltransferase 1 (GPAT1)
3. LPA(18:0/0:0) + gamma-Linolenoyl-CoA => Coenzyme A + PA(18:0/18:3(6Z,9Z,12Z)); enzyme: 1-acyl-sn-glycerol-3-phosphate acyltransferase 3 (LPAT3)
4. Transport: PA(18:0/18:3(6Z,9Z,12Z)) [Mitochondrial Outer Membrane] => PA(18:0/18:3(6Z,9Z,12Z)) [Mitochondrial Inner Membrane]
5. PA(18:0/18:3(6Z,9Z,12Z)) + Cytidine triphosphate => CDP-DG(18:0/18:3(6Z,9Z,12Z)) + Pyrophosphate; enzyme: Phosphatidate cytidylyltransferase 1 (CDS1); EC 2.7.7.41
6. CDP-DG(18:0/18:3(6Z,9Z,12Z)) + Glycerol 3-phosphate => Cytidine monophosphate + PGP(18:0/18:3(6Z,9Z,12Z)); enzyme: CDP-diacylglycerol--glycerol-3-phosphate 3-phosphatidyltransferase 1, chloroplastic (PGP1); EC 2.7.8.5
7. Water + PGP(18:0/18:3(6Z,9Z,12Z)) => Phosphate + PG(18:0/18:3(6Z,9Z,12Z)); enzyme: Putative dual specificity protein phosphatase DSP8 (AT2G35680)
8. CDP-DG(20:0/22:1(13Z)) + PG(18:0/18:3(6Z,9Z,12Z)) => Cytidine monophosphate + CL(18:0/18:3(6Z,9Z,12Z)/20:0/22:1(13Z)); enzyme: Cardiolipin synthase (CMP-forming), mitochondrial (CLS)

Linked pathways:
Glycolysis via Dihydroxyacetone phosphate

Proteins:
Cardiolipin synthase (CMP-forming), mitochondrial (CLS, Q93YW7); Phosphatidate cytidylyltransferase 1 (CDS1, O04928); 1-acyl-sn-glycerol-3-phosphate acyltransferase 3 (LPAT3, Q9SYC8); Putative dual specificity protein phosphatase DSP8 (AT2G35680, Q9ZQP1); glycerol-3-phosphate acyltransferase 1 (GPAT1, Q9SHJ5); CDP-diacylglycerol--glycerol-3-phosphate 3-phosphatidyltransferase 1, chloroplastic (PGP1, O80952); Glycerol-3-phosphate dehydrogenase [NAD(+)] 1, chloroplastic (DHAPRD, Q9SCX9)

Metabolites:
CDP-DG(18:0/18:3(6Z,9Z,12Z)); CDP-DG(20:0/22:1(13Z)); CL(18:0/18:3(6Z,9Z,12Z)/20:0/22:1(13Z)); Coenzyme A; Cytidine monophosphate; Cytidine triphosphate; Dihydroxyacetone phosphate; Glycerol 3-phosphate; Hydrogen Ion; LPA(18:0/0:0); NAD; NADH; PA(18:0/18:3(6Z,9Z,12Z)); PG(18:0/18:3(6Z,9Z,12Z)); PGP(18:0/18:3(6Z,9Z,12Z)); Phosphate; Pyrophosphate; Stearoyl-CoA; Water; gamma-Linolenoyl-CoA